The Consensus Genome-Scale Metabolic Model of Yeast (hongzhonglu/digital_cell_course): Folate biosynthesis
Organism: Saccharomyces cerevisiae S288C
12 reactions and 10 genes.

reaction | equation | compartment | EC | gene rule | PMID
r_0066: 4-amino-4-deoxychorismate synthase | chorismate + L-glutamine -> 4-amino-4-deoxychorismate + L-glutamate | cytoplasm | 2.6.1.85 | ABZ1 [YNR033W] | -
r_0067: 4-aminobenzoate synthase | 4-amino-4-deoxychorismate -> 4-aminobenzoate + H+ + pyruvate | cytoplasm | 4.1.3.38 | ABZ2 [YMR289W] | -
r_0346: dihydrofolate synthase | 7,8-dihydropteroate + ATP + L-glutamate -> ADP + dihydrofolic acid + H+ + phosphate | cytoplasm | 6.3.2.12 | FOL3 [YMR113W] | 11731153
r_0344: dihydrofolate reductase | dihydrofolic acid + H+ + NADPH -> NADP(+) + THF | cytoplasm | 1.5.1.3 | DFR1 [YOR236W] | -
r_1031: tetrahydrofolate:L-glutamate gamma-ligase (ADP-forming) | ATP + L-glutamate + THF <-> 5,6,7,8-tetrahydrofolyl-L-glutamic acid + ADP + H+ + phosphate | cytoplasm | 6.3.2.17 | RMA1 [YKL132C] or MET7 [YOR241W] | 10799479, 21190580
r_0345: dihydrofolate reductase | dihydrofolic acid + H+ + NADPH -> NADP(+) + THF | mitochondrion | 1.5.1.3 | DFR1 [YOR236W] | -
r_0347: dihydroneopterin aldolase | 7,8-dihydroneopterin -> 2-amino-6-(hydroxymethyl)-7,8-dihydropteridin-4-ol + glycolaldehyde | mitochondrion | 2.5.1.15, 2.7.6.3, 4.1.2.25 | FOL1 [YNL256W] | -
r_0350: dihydropteroate synthase | 2-amino-6-(hydroxymethyl)-7,8-dihydropteridin-4-ol + 4-aminobenzoate -> 7,8-dihydropteroate + H2O | mitochondrion | 2.5.1.15, 2.7.6.3, 4.1.2.25 | FOL1 [YNL256W] | -
r_0524: GTP cyclohydrolase I | GTP + H2O -> 7,8-dihydroneopterin 3'-triphosphate + formate + H+ | cytoplasm | 3.5.4.16 | FOL2 [YGR267C] | -
r_0188: alkaline phosphatase (dihydroneopterin) | 7,8-dihydroneopterin 3'-triphosphate + 3 H2O -> 7,8-dihydroneopterin + 2 H+ + 3 phosphate | cytoplasm | 3.1.3.1, 3.1.3.54, 3.1.7.6 | PHO8 [YDR481C] | -
r_1744: dihydroneopterin triphosphate pyrophosphatase | 7,8-dihydroneopterin 3'-triphosphate + H2O -> 7,8-dihydroneopterin 3'-phosphate + diphosphate + H+ | cytoplasm | - | - | -
r_0348: dihydroneopterin monophosphate dephosphorylase | 7,8-dihydroneopterin 3'-phosphate + H2O -> 7,8-dihydroneopterin + phosphate | cytoplasm | 3.6.-.- | GET3 [YDL100C] | -